Carbon fixation in photosynthetic organisms in Bifidobacterium adolescentis (metagenomic species pangenome msp_0263)
Subsystem of Gut microbiome atlas model msp_0263, a genome-scale metabolic model of Bifidobacterium adolescentis (metagenomic species pangenome msp_0263). It holds 3 reactions.
The model file names no subsystems; reactions are grouped by the subsystem or pathway that their identifiers have in BiGG, VMH, KEGG or MetaCyc, so a group may be only a fragment of its pathway.

1. D-Fructose-6-phosphate D-erythrose-4-phosphate-lyase (rxn00548), EC 4.1.2.9, 4.1.2.22
   Phosphate + H+ + D-fructose-6-phosphate -> H2O + Acetylphosphate + D-Erythrose4-phosphate  (cytosol)

2. D-Fructose 6-phosphate:D-glyceraldehyde-3-phosphate glycolaldehyde (rxn00785), EC 2.2.1.1
   D-fructose-6-phosphate + Glyceraldehyde3-phosphate <-> D-Xylulose5-phosphate + D-Erythrose4-phosphate  (cytosol)

3. Sedoheptulose 1,7-bisphosphate D-glyceraldehyde-3-phosphate-lyase (rxn01334), EC 4.1.2.13
   Sedoheptulose 1,7-bisphosphate <-> Glycerone-phosphate + D-Erythrose4-phosphate  (cytosol)